Pathway: Metabolic pathways - Anaerosinus gibii (part 1 of 5)
KEGG pathway sgbi01100
Organism: Anaerosinus gibii (Prokaryotes > Bacteria > other Bacillota > Anaerosinus)
Derived from the reference map by orthology, which does not show that the pathway is active here.
Only part of this genome's gene assignments is listed here.
Class: Pathway map

Fatty acid biosynthesis, elongation (module M00083, complete in this genome)
1) Acetyl-[acyl-carrier protein] + Malonyl-[acyl-carrier protein] <=> Acetoacetyl-[acp]. Acetyl-[acyl-carrier protein] + Malonyl-[acyl-carrier protein] <=> Acetoacetyl-[acp] + CO2 + Acyl-carrier protein (R04355, EC 2.3.1.179). Catalysed by 3-oxoacyl-[acyl-carrier-protein] synthase II: fabF (P3F81_06595).
2) Acetoacetyl-[acp] <=> (3R)-3-Hydroxybutanoyl-[acyl-carrier protein]. (3R)-3-Hydroxybutanoyl-[acyl-carrier protein] + NADP+ <=> Acetoacetyl-[acp] + NADPH + H+ (R04533, EC 1.1.1.100). Catalysed by 3-oxoacyl-[acyl-carrier protein] reductase: fabG (P3F81_06610).
3) (3R)-3-Hydroxybutanoyl-[acyl-carrier protein] <=> But-2-enoyl-[acyl-carrier protein]. (3R)-3-Hydroxybutanoyl-[acyl-carrier protein] <=> But-2-enoyl-[acyl-carrier protein] + H2O (R04428, EC 4.2.1.59). Catalysed by 3-hydroxyacyl-[acyl-carrier-protein] dehydratase: fabZ (P3F81_01555).
4) But-2-enoyl-[acyl-carrier protein] <=> Butyryl-[acp]. Butyryl-[acp] + NAD+ <=> But-2-enoyl-[acyl-carrier protein] + NADH + H+ (R04429, EC 1.3.1.9). Catalysed by enoyl-[acyl-carrier protein] reductase II: fabK (P3F81_06620), P3F81_09630.
5) Butyryl-[acp] + Malonyl-[acyl-carrier protein] <=> 3-Oxohexanoyl-[acp]. Butyryl-[acp] + Malonyl-[acyl-carrier protein] <=> 3-Oxohexanoyl-[acp] + CO2 + Acyl-carrier protein (R04952, EC 2.3.1.179). Catalysed by 3-oxoacyl-[acyl-carrier-protein] synthase II: fabF.
6) 3-Oxohexanoyl-[acp] <=> (3R)-3-Hydroxyhexanoyl-[acyl-carrier protein]. (3R)-3-Hydroxyhexanoyl-[acyl-carrier protein] + NADP+ <=> 3-Oxohexanoyl-[acp] + NADPH + H+ (R04953, EC 1.1.1.100). Catalysed by 3-oxoacyl-[acyl-carrier protein] reductase: fabG.
7) (3R)-3-Hydroxyhexanoyl-[acyl-carrier protein] <=> trans-Hex-2-enoyl-[acp]. (3R)-3-Hydroxyhexanoyl-[acyl-carrier protein] <=> trans-Hex-2-enoyl-[acp] + H2O (R04954, EC 4.2.1.59). Catalysed by 3-hydroxyacyl-[acyl-carrier-protein] dehydratase: fabZ.
8) trans-Hex-2-enoyl-[acp] <=> Hexanoyl-[acp]. Hexanoyl-[acp] + NAD+ <=> trans-Hex-2-enoyl-[acp] + NADH + H+ (R04955, EC 1.3.1.9). Catalysed by enoyl-[acyl-carrier protein] reductase II: fabK, P3F81_09630.
9) Hexanoyl-[acp] + Malonyl-[acyl-carrier protein] <=> 3-Oxooctanoyl-[acp]. Hexanoyl-[acp] + Malonyl-[acyl-carrier protein] <=> 3-Oxooctanoyl-[acp] + CO2 + Acyl-carrier protein (R04957, EC 2.3.1.179). Catalysed by 3-oxoacyl-[acyl-carrier-protein] synthase II: fabF.
10) 3-Oxooctanoyl-[acp] <=> (3R)-3-Hydroxyoctanoyl-[acyl-carrier protein]. (3R)-3-Hydroxyoctanoyl-[acyl-carrier protein] + NADP+ <=> 3-Oxooctanoyl-[acp] + NADPH + H+ (R04536, EC 1.1.1.100). Catalysed by 3-oxoacyl-[acyl-carrier protein] reductase: fabG.
11) (3R)-3-Hydroxyoctanoyl-[acyl-carrier protein] <=> trans-Oct-2-enoyl-[acp]. (3R)-3-Hydroxyoctanoyl-[acyl-carrier protein] <=> trans-Oct-2-enoyl-[acp] + H2O (R04537, EC 4.2.1.59). Catalysed by 3-hydroxyacyl-[acyl-carrier-protein] dehydratase: fabZ.
12) trans-Oct-2-enoyl-[acp] <=> Octanoyl-[acp]. Octanoyl-[acp] + NAD+ <=> trans-Oct-2-enoyl-[acp] + NADH + H+ (R04958, EC 1.3.1.9). Catalysed by enoyl-[acyl-carrier protein] reductase II: fabK, P3F81_09630.
13) Octanoyl-[acp] + Malonyl-[acyl-carrier protein] <=> 3-Oxodecanoyl-[acp]. Octanoyl-[acp] + Malonyl-[acyl-carrier protein] <=> 3-Oxodecanoyl-[acp] + CO2 + Acyl-carrier protein (R04960, EC 2.3.1.179). Catalysed by 3-oxoacyl-[acyl-carrier-protein] synthase II: fabF.
14) 3-Oxodecanoyl-[acp] <=> (3R)-3-Hydroxydecanoyl-[acyl-carrier protein]. (3R)-3-Hydroxydecanoyl-[acyl-carrier protein] + NADP+ <=> 3-Oxodecanoyl-[acp] + NADPH (R04534, EC 1.1.1.100). Catalysed by 3-oxoacyl-[acyl-carrier protein] reductase: fabG.
15) (3R)-3-Hydroxydecanoyl-[acyl-carrier protein] <=> trans-Dec-2-enoyl-[acp]. (3R)-3-Hydroxydecanoyl-[acyl-carrier protein] <=> trans-Dec-2-enoyl-[acp] + H2O (R04535, EC 4.2.1.59). Catalysed by 3-hydroxyacyl-[acyl-carrier-protein] dehydratase: fabZ.
16) trans-Dec-2-enoyl-[acp] <=> Decanoyl-[acp]. Decanoyl-[acp] + NAD+ <=> trans-Dec-2-enoyl-[acp] + NADH + H+ (R04961, EC 1.3.1.9). Catalysed by enoyl-[acyl-carrier protein] reductase II: fabK, P3F81_09630.
17) Decanoyl-[acp] + Malonyl-[acyl-carrier protein] <=> 3-Oxododecanoyl-[acp]. Decanoyl-[acp] + Malonyl-[acyl-carrier protein] <=> 3-Oxododecanoyl-[acp] + CO2 + Acyl-carrier protein (R04963, EC 2.3.1.179). Catalysed by 3-oxoacyl-[acyl-carrier-protein] synthase II: fabF.
18) 3-Oxododecanoyl-[acp] <=> (3R)-3-Hydroxydodecanoyl-[acyl-carrier protein]. (3R)-3-Hydroxydodecanoyl-[acyl-carrier protein] + NADP+ <=> 3-Oxododecanoyl-[acp] + NADPH + H+ (R04964, EC 1.1.1.100). Catalysed by 3-oxoacyl-[acyl-carrier protein] reductase: fabG.
19) (3R)-3-Hydroxydodecanoyl-[acyl-carrier protein] <=> trans-Dodec-2-enoyl-[acp]. (3R)-3-Hydroxydodecanoyl-[acyl-carrier protein] <=> trans-Dodec-2-enoyl-[acp] + H2O (R04965, EC 4.2.1.59). Catalysed by 3-hydroxyacyl-[acyl-carrier-protein] dehydratase: fabZ.
20) trans-Dodec-2-enoyl-[acp] <=> Dodecanoyl-[acyl-carrier protein]. Dodecanoyl-[acyl-carrier protein] + NAD+ <=> trans-Dodec-2-enoyl-[acp] + NADH + H+ (R04724, EC 1.3.1.9). Catalysed by enoyl-[acyl-carrier protein] reductase II: fabK, P3F81_09630.
21) Dodecanoyl-[acyl-carrier protein] + Malonyl-[acyl-carrier protein] <=> 3-Oxotetradecanoyl-[acp]. Dodecanoyl-[acyl-carrier protein] + Malonyl-[acyl-carrier protein] <=> 3-Oxotetradecanoyl-[acp] + CO2 + Acyl-carrier protein (R04726, EC 2.3.1.179). Catalysed by 3-oxoacyl-[acyl-carrier-protein] synthase II: fabF.
22) 3-Oxotetradecanoyl-[acp] <=> (3R)-3-Hydroxytetradecanoyl-[acyl-carrier protein]. (3R)-3-Hydroxytetradecanoyl-[acyl-carrier protein] + NADP+ <=> 3-Oxotetradecanoyl-[acp] + NADPH + H+ (R04566, EC 1.1.1.100). Catalysed by 3-oxoacyl-[acyl-carrier protein] reductase: fabG.
23) (3R)-3-Hydroxytetradecanoyl-[acyl-carrier protein] <=> trans-Tetradec-2-enoyl-[acp]. (3R)-3-Hydroxytetradecanoyl-[acyl-carrier protein] <=> trans-Tetradec-2-enoyl-[acp] + H2O (R04568, EC 4.2.1.59). Catalysed by 3-hydroxyacyl-[acyl-carrier-protein] dehydratase: fabZ.
24) trans-Tetradec-2-enoyl-[acp] <=> Tetradecanoyl-[acp]. Tetradecanoyl-[acp] + NAD+ <=> trans-Tetradec-2-enoyl-[acp] + NADH + H+ (R04966, EC 1.3.1.9). Catalysed by enoyl-[acyl-carrier protein] reductase II: fabK, P3F81_09630.
25) Tetradecanoyl-[acp] + Malonyl-[acyl-carrier protein] <=> 3-Oxohexadecanoyl-[acp]. Tetradecanoyl-[acp] + Malonyl-[acyl-carrier protein] <=> 3-Oxohexadecanoyl-[acp] + CO2 + Acyl-carrier protein (R04968, EC 2.3.1.179). Catalysed by 3-oxoacyl-[acyl-carrier-protein] synthase II: fabF.
26) 3-Oxohexadecanoyl-[acp] <=> (3R)-3-Hydroxypalmitoyl-[acyl-carrier protein]. (3R)-3-Hydroxypalmitoyl-[acyl-carrier protein] + NADP+ <=> 3-Oxohexadecanoyl-[acp] + NADPH + H+ (R04543, EC 1.1.1.100). Catalysed by 3-oxoacyl-[acyl-carrier protein] reductase: fabG.
27) (3R)-3-Hydroxypalmitoyl-[acyl-carrier protein] <=> trans-Hexadec-2-enoyl-[acp]. (3R)-3-Hydroxypalmitoyl-[acyl-carrier protein] <=> trans-Hexadec-2-enoyl-[acp] + H2O (R04544, EC 4.2.1.59). Catalysed by 3-hydroxyacyl-[acyl-carrier-protein] dehydratase: fabZ.
28) trans-Hexadec-2-enoyl-[acp] <=> Hexadecanoyl-[acp]. Hexadecanoyl-[acp] + NAD+ <=> trans-Hexadec-2-enoyl-[acp] + NADH + H+ (R04969, EC 1.3.1.9). Catalysed by enoyl-[acyl-carrier protein] reductase II: fabK, P3F81_09630.

Valine/isoleucine biosynthesis, pyruvate => valine / 2-oxobutanoate => isoleucine (module M00019, complete in this genome)
1) Pyruvate <=> (S)-2-Acetolactate. (S)-2-Acetolactate + CO2 <=> 2 Pyruvate (R00226, EC 2.2.1.6). Catalysed by acetolactate synthase I/II/III large subunit: ilvB (P3F81_00535), ilvB (P3F81_08410); acetolactate synthase I/III small subunit: ilvN (P3F81_00540), ilvN (P3F81_08440).
2) (S)-2-Acetolactate <=> 3-Hydroxy-3-methyl-2-oxobutanoic acid (R05071, EC 1.1.1.86). Catalysed by ketol-acid reductoisomerase: ilvC (P3F81_08435).
3) 3-Hydroxy-3-methyl-2-oxobutanoic acid => (R)-2,3-Dihydroxy-3-methylbutanoate. (R)-2,3-Dihydroxy-3-methylbutanoate + NADP+ <=> 3-Hydroxy-3-methyl-2-oxobutanoic acid + NADPH + H+ (R04440, EC 1.1.1.86). Catalysed by ketol-acid reductoisomerase: ilvC.
Alternative to steps 2-3: (S)-2-Acetolactate => (R)-2,3-Dihydroxy-3-methylbutanoate. (R)-2,3-Dihydroxy-3-methylbutanoate + NADP+ <=> (S)-2-Acetolactate + NADPH + H+ (R04439, EC 1.1.1.86). Catalysed by ketol-acid reductoisomerase: ilvC.
4) (R)-2,3-Dihydroxy-3-methylbutanoate <=> 3-Methyl-2-oxobutanoic acid. (R)-2,3-Dihydroxy-3-methylbutanoate <=> 3-Methyl-2-oxobutanoic acid + H2O (R04441, EC 4.2.1.9). Catalysed by dihydroxy-acid dehydratase: ilvD (P3F81_04890).
5) 3-Methyl-2-oxobutanoic acid <=> L-Valine. L-Valine + 2-Oxoglutarate <=> 3-Methyl-2-oxobutanoic acid + L-Glutamate (R01214, EC 2.6.1.42). Catalysed by branched-chain amino acid aminotransferase: P3F81_08955.
6) New starting compound: 2-Oxobutanoate <=> (S)-2-Aceto-2-hydroxybutanoate. Pyruvate + 2-Oxobutanoate <=> (S)-2-Aceto-2-hydroxybutanoate + CO2 (R08648, EC 2.2.1.6). Catalysed by acetolactate synthase I/II/III large subunit: ilvB; acetolactate synthase I/III small subunit: ilvN.
7) (S)-2-Aceto-2-hydroxybutanoate <=> (R)-3-Hydroxy-3-methyl-2-oxopentanoate (R05069, EC 1.1.1.86). Catalysed by ketol-acid reductoisomerase: ilvC.
8) (R)-3-Hydroxy-3-methyl-2-oxopentanoate => (R)-2,3-Dihydroxy-3-methylpentanoate. (R)-2,3-Dihydroxy-3-methylpentanoate + NADP+ <=> (R)-3-Hydroxy-3-methyl-2-oxopentanoate + NADPH + H+ (R05068, EC 1.1.1.86). Catalysed by ketol-acid reductoisomerase: ilvC.
9) (R)-2,3-Dihydroxy-3-methylpentanoate <=> (S)-3-Methyl-2-oxopentanoic acid. (R)-2,3-Dihydroxy-3-methylpentanoate <=> (S)-3-Methyl-2-oxopentanoic acid + H2O (R05070, EC 4.2.1.9). Catalysed by dihydroxy-acid dehydratase: ilvD.
10) (S)-3-Methyl-2-oxopentanoic acid <=> L-Isoleucine. L-Isoleucine + 2-Oxoglutarate <=> (S)-3-Methyl-2-oxopentanoic acid + L-Glutamate (R02199, EC 2.6.1.42). Catalysed by branched-chain amino acid aminotransferase: P3F81_08955.

Histidine biosynthesis, PRPP => histidine (module M00026, complete in this genome)
1) 5-Phospho-alpha-D-ribose 1-diphosphate <=> 1-(5-Phospho-D-ribosyl)-ATP. 1-(5-Phospho-D-ribosyl)-ATP + Diphosphate <=> ATP + 5-Phospho-alpha-D-ribose 1-diphosphate (R01071, EC 2.4.2.17). Catalysed by ATP phosphoribosyltransferase: hisG (P3F81_04400); ATP phosphoribosyltransferase regulatory subunit: hisZ (P3F81_04385).
2) 1-(5-Phospho-D-ribosyl)-ATP <=> Phosphoribosyl-AMP. 1-(5-Phospho-D-ribosyl)-ATP + H2O <=> Phosphoribosyl-AMP + Diphosphate (R04035, EC 3.6.1.31). Catalysed by phosphoribosyl-AMP cyclohydrolase / phosphoribosyl-ATP pyrophosphohydrolase: hisIE (P3F81_04435).
3) Phosphoribosyl-AMP <=> 5-(5-Phospho-D-ribosylaminoformimino)-1-(5-phosphoribosyl)-imidazole-4-carboxamide. Phosphoribosyl-AMP + H2O <=> 5-(5-Phospho-D-ribosylaminoformimino)-1-(5-phosphoribosyl)-imidazole-4-carboxamide (R04037, EC 3.5.4.19). Catalysed by phosphoribosyl-AMP cyclohydrolase / phosphoribosyl-ATP pyrophosphohydrolase: hisIE.
4) 5-(5-Phospho-D-ribosylaminoformimino)-1-(5-phosphoribosyl)-imidazole-4-carboxamide <=> N-(5'-Phospho-D-1'-ribulosylformimino)-5-amino-1-(5''-phospho-D-ribosyl)-4-imidazolecarboxamide (R04640, EC 5.3.1.16). Catalysed by phosphoribosylformimino-5-aminoimidazole carboxamide ribotide isomerase: hisA (P3F81_04425).
5) N-(5'-Phospho-D-1'-ribulosylformimino)-5-amino-1-(5''-phospho-D-ribosyl)-4-imidazolecarboxamide <=> D-erythro-1-(Imidazol-4-yl)glycerol 3-phosphate. N-(5'-Phospho-D-1'-ribulosylformimino)-5-amino-1-(5''-phospho-D-ribosyl)-4-imidazolecarboxamide + L-Glutamine <=> D-erythro-1-(Imidazol-4-yl)glycerol 3-phosphate + 1-(5'-Phosphoribosyl)-5-amino-4-imidazolecarboxamide + L-Glutamate (R04558, EC 4.3.2.10). Catalysed by imidazole glycerol-phosphate synthase subunit HisF: hisF (P3F81_04430); imidazole glycerol-phosphate synthase subunit HisH: hisH (P3F81_04420).
6) D-erythro-1-(Imidazol-4-yl)glycerol 3-phosphate <=> 3-(Imidazol-4-yl)-2-oxopropyl phosphate. D-erythro-1-(Imidazol-4-yl)glycerol 3-phosphate <=> 3-(Imidazol-4-yl)-2-oxopropyl phosphate + H2O (R03457, EC 4.2.1.19). Catalysed by imidazoleglycerol-phosphate dehydratase: hisB (P3F81_04415).
7) 3-(Imidazol-4-yl)-2-oxopropyl phosphate <=> L-Histidinol phosphate. L-Histidinol phosphate + 2-Oxoglutarate <=> 3-(Imidazol-4-yl)-2-oxopropyl phosphate + L-Glutamate (R03243, EC 2.6.1.9). Catalysed by histidinol-phosphate aminotransferase: hisC (P3F81_04410).
8) L-Histidinol phosphate <=> L-Histidinol. L-Histidinol phosphate + H2O <=> L-Histidinol + Orthophosphate (R03013, EC 3.1.3.15). Catalysed by histidinol-phosphatase (PHP family): P3F81_11285, P3F81_11550.
9) L-Histidinol <=> L-Histidinal. L-Histidinol + NAD+ <=> L-Histidinal + NADH + H+ (R03012, EC 1.1.1.23). Catalysed by histidinol dehydrogenase: hisD (P3F81_04405).
10) L-Histidinal <=> L-Histidine. L-Histidinal + H2O + NAD+ <=> L-Histidine + NADH + H+ (R01163, EC 1.1.1.23). Catalysed by histidinol dehydrogenase: hisD.

Glycolysis (Embden-Meyerhof pathway), glucose => pyruvate (module M00001, complete in this genome)
1) alpha-D-Glucose <=> alpha-D-Glucose 6-phosphate. ATP + alpha-D-Glucose <=> ADP + alpha-D-Glucose 6-phosphate (R01786, EC 2.7.1.1). Catalysed by hexokinase: P3F81_02640.
2) alpha-D-Glucose 6-phosphate <=> D-Fructose 6-phosphate (R13199, EC 5.3.1.9). Catalysed by glucose-6-phosphate isomerase: P3F81_01910.
3) D-Fructose 6-phosphate <=> D-Fructose 1,6-bisphosphate. ATP + D-Fructose 6-phosphate <=> ADP + D-Fructose 1,6-bisphosphate (R00756, EC 2.7.1.11). Catalysed by 6-phosphofructokinase 1: pfkA (P3F81_09580), pfkA (P3F81_09685); ATP-dependent phosphofructokinase / diphosphate-dependent phosphofructokinase: pfp (P3F81_09435).
4) D-Fructose 1,6-bisphosphate <=> Glycerone phosphate + D-Glyceraldehyde 3-phosphate (R01068, EC 4.1.2.13). Catalysed by fructose-bisphosphate aldolase, class II: fba (P3F81_04815).
5) Glycerone phosphate <=> D-Glyceraldehyde 3-phosphate. D-Glyceraldehyde 3-phosphate <=> Glycerone phosphate (R01015, EC 5.3.1.1). Catalysed by triosephosphate isomerase (TIM): tpiA (P3F81_10510).
6) D-Glyceraldehyde 3-phosphate <=> 3-Phospho-D-glyceroyl phosphate. D-Glyceraldehyde 3-phosphate + Orthophosphate + NAD+ <=> 3-Phospho-D-glyceroyl phosphate + NADH + H+ (R01061, EC 1.2.1.12). Catalysed by glyceraldehyde 3-phosphate dehydrogenase (phosphorylating): gap (P3F81_10520).
7) 3-Phospho-D-glyceroyl phosphate <=> 3-Phospho-D-glycerate. ATP + 3-Phospho-D-glycerate <=> ADP + 3-Phospho-D-glyceroyl phosphate (R01512, EC 2.7.2.3). Catalysed by phosphoglycerate kinase: P3F81_10515.
8) 3-Phospho-D-glycerate <=> 2-Phospho-D-glycerate. 2-Phospho-D-glycerate <=> 3-Phospho-D-glycerate (R01518, EC 5.4.2.12). Catalysed by 2,3-bisphosphoglycerate-independent phosphoglycerate mutase: gpmI (P3F81_10505).
9) 2-Phospho-D-glycerate <=> Phosphoenolpyruvate. 2-Phospho-D-glycerate <=> Phosphoenolpyruvate + H2O (R00658, EC 4.2.1.11). Catalysed by enolase 1/2/3: eno (P3F81_10490).
10) Phosphoenolpyruvate <=> Pyruvate. ATP + Pyruvate <=> ADP + Phosphoenolpyruvate (R00200, EC 2.7.1.40). Catalysed by pyruvate kinase: pyk (P3F81_05275), pyk (P3F81_10465).

Lysine biosynthesis, DAP aminotransferase pathway, aspartate => lysine (module M00527, complete in this genome)
1) L-Aspartate <=> 4-Phospho-L-aspartate. ATP + L-Aspartate <=> ADP + 4-Phospho-L-aspartate (R00480, EC 2.7.2.4). Catalysed by aspartate kinase: dapG (P3F81_06090), P3F81_07160.
2) 4-Phospho-L-aspartate <=> L-Aspartate 4-semialdehyde. L-Aspartate 4-semialdehyde + Orthophosphate + NADP+ <=> 4-Phospho-L-aspartate + NADPH + H+ (R02291, EC 1.2.1.11). Catalysed by aspartate-semialdehyde dehydrogenase: P3F81_06085.
3) L-Aspartate 4-semialdehyde <=> (2S,4S)-4-Hydroxy-2,3,4,5-tetrahydrodipicolinate. L-Aspartate 4-semialdehyde + Pyruvate <=> (2S,4S)-4-Hydroxy-2,3,4,5-tetrahydrodipicolinate + H2O (R10147, EC 4.3.3.7). Catalysed by 4-hydroxy-tetrahydrodipicolinate synthase: dapA (P3F81_04025).
4) (2S,4S)-4-Hydroxy-2,3,4,5-tetrahydrodipicolinate <=> 2,3,4,5-Tetrahydrodipicolinate. 2,3,4,5-Tetrahydrodipicolinate + NAD+ + H2O <=> (2S,4S)-4-Hydroxy-2,3,4,5-tetrahydrodipicolinate + NADH + H+ (R04198, EC 1.17.1.8). Catalysed by 4-hydroxy-tetrahydrodipicolinate reductase: P3F81_00620, dapB (P3F81_06080). Alternatively: 2,3,4,5-Tetrahydrodipicolinate + NADP+ + H2O <=> (2S,4S)-4-Hydroxy-2,3,4,5-tetrahydrodipicolinate + NADPH + H+ (R04199, EC 1.17.1.8). Catalysed by 4-hydroxy-tetrahydrodipicolinate reductase: P3F81_00620, dapB.
5) 2,3,4,5-Tetrahydrodipicolinate <=> LL-2,6-Diaminoheptanedioate. LL-2,6-Diaminoheptanedioate + 2-Oxoglutarate <=> 2,3,4,5-Tetrahydrodipicolinate + L-Glutamate + H2O (R07613, EC 2.6.1.83). Catalysed by LL-diaminopimelate aminotransferase: P3F81_04055.
6) LL-2,6-Diaminoheptanedioate <=> meso-2,6-Diaminoheptanedioate (R02735, EC 5.1.1.7). Catalysed by diaminopimelate epimerase: dapF (P3F81_06495).
7) meso-2,6-Diaminoheptanedioate <=> L-Lysine. meso-2,6-Diaminoheptanedioate <=> L-Lysine + CO2 (R00451, EC 4.1.1.20). Catalysed by diaminopimelate decarboxylase: lysA (P3F81_02515).

Gluconeogenesis, oxaloacetate => fructose-6P (module M00003, complete in this genome)
1) Oxaloacetate <=> Phosphoenolpyruvate. ATP + Oxaloacetate <=> ADP + Phosphoenolpyruvate + CO2 (R00341, EC 4.1.1.49). Catalysed by phosphoenolpyruvate carboxykinase (ATP): pckA (P3F81_10460).
2) Phosphoenolpyruvate <=> 2-Phospho-D-glycerate. Reaction R00658 (eno), as in step 9 of module M00001.
3) 2-Phospho-D-glycerate <=> 3-Phospho-D-glycerate. Reaction R01518 (gpmI), as in step 8 of module M00001.
4) 3-Phospho-D-glycerate <=> 3-Phospho-D-glyceroyl phosphate. Reaction R01512 (P3F81_10515), as in step 7 of module M00001.
5) 3-Phospho-D-glyceroyl phosphate <=> D-Glyceraldehyde 3-phosphate. Reaction R01061 (gap), as in step 6 of module M00001.
6) D-Glyceraldehyde 3-phosphate <=> Glycerone phosphate. Reaction R01015 (tpiA), as in step 5 of module M00001.
7) Glycerone phosphate + D-Glyceraldehyde 3-phosphate <=> D-Fructose 1,6-bisphosphate. Reaction R01068 (fba), as in step 4 of module M00001.
8) D-Fructose 1,6-bisphosphate <=> D-Fructose 6-phosphate. D-Fructose 1,6-bisphosphate + H2O <=> D-Fructose 6-phosphate + Orthophosphate (R00762, EC 3.1.3.11). Catalysed by fructose-1,6-bisphosphatase III: P3F81_00220.

PreQ1 biosynthesis, GTP => 7-Aminomethyl-7-deazaguanine (module M00988, complete in this genome)
1) GTP <=> Formamidopyrimidine nucleoside triphosphate. GTP + H2O <=> Formamidopyrimidine nucleoside triphosphate (R00428, EC 3.5.4.16). Catalysed by GTP cyclohydrolase IB: folE2 (P3F81_06395).
2) Formamidopyrimidine nucleoside triphosphate <=> 2,5-Diaminopyrimidine nucleoside triphosphate. Formamidopyrimidine nucleoside triphosphate + H2O <=> 2,5-Diaminopyrimidine nucleoside triphosphate + Formate (R05046, EC 3.5.4.16). Catalysed by GTP cyclohydrolase IB: folE2.
3) 2,5-Diaminopyrimidine nucleoside triphosphate <=> 2,5-Diamino-6-(5'-triphosphoryl-3',4'-trihydroxy-2'-oxopentyl)-amino-4-oxopyrimidine (R05048, EC 3.5.4.16). Catalysed by GTP cyclohydrolase IB: folE2.
4) 2,5-Diamino-6-(5'-triphosphoryl-3',4'-trihydroxy-2'-oxopentyl)-amino-4-oxopyrimidine <=> 7,8-Dihydroneopterin 3'-triphosphate. 7,8-Dihydroneopterin 3'-triphosphate + H2O <=> 2,5-Diamino-6-(5'-triphosphoryl-3',4'-trihydroxy-2'-oxopentyl)-amino-4-oxopyrimidine (R04639, EC 3.5.4.16). Catalysed by GTP cyclohydrolase IB: folE2.
5) 7,8-Dihydroneopterin 3'-triphosphate <=> 6-Carboxy-5,6,7,8-tetrahydropterin. 7,8-Dihydroneopterin 3'-triphosphate + H2O <=> 6-Carboxy-5,6,7,8-tetrahydropterin + Acetaldehyde + Triphosphate (R09959, EC 4.1.2.50). Catalysed by 6-pyruvoyltetrahydropterin/6-carboxytetrahydropterin synthase: queD (P3F81_05730).
6) 6-Carboxy-5,6,7,8-tetrahydropterin <=> 7-Carboxy-7-carbaguanine. 6-Carboxy-5,6,7,8-tetrahydropterin <=> 7-Carboxy-7-carbaguanine + Ammonia (R10002, EC 4.3.99.3). Catalysed by 7-carboxy-7-deazaguanine synthase: P3F81_05735.
7) 7-Carboxy-7-carbaguanine <=> 7-Cyano-7-carbaguanine. 2 ATP + Ammonia + 7-Carboxy-7-carbaguanine <=> 2 AMP + 2 Diphosphate + 7-Cyano-7-carbaguanine (R09978, EC 6.3.4.20). Catalysed by 7-cyano-7-deazaguanine synthase: queC (P3F81_06400).
8) 7-Cyano-7-carbaguanine <=> 7-Aminomethyl-7-carbaguanine. 7-Aminomethyl-7-carbaguanine + 2 NADP+ <=> 7-Cyano-7-carbaguanine + 2 NADPH + 2 H+ (R07605, EC 1.7.1.13). Catalysed by 7-cyano-7-deazaguanine reductase: queF (P3F81_09940).

UDP-MurNAc biosynthesis, Fru-6P => UDP-MurNAc (module M00995, complete in this genome)
1) D-Fructose 6-phosphate <=> D-Glucosamine 6-phosphate. L-Glutamine + D-Fructose 6-phosphate <=> L-Glutamate + D-Glucosamine 6-phosphate (R00768, EC 2.6.1.16). Catalysed by glutamine---fructose-6-phosphate transaminase (isomerizing): glmS (P3F81_08930).
2) D-Glucosamine 6-phosphate <=> alpha-D-Glucosamine 1-phosphate. alpha-D-Glucosamine 1-phosphate <=> D-Glucosamine 6-phosphate (R02060, EC 5.4.2.10). Catalysed by phosphoglucosamine mutase: glmM (P3F81_08935).
3) alpha-D-Glucosamine 1-phosphate <=> N-Acetyl-alpha-D-glucosamine 1-phosphate. Acetyl-CoA + alpha-D-Glucosamine 1-phosphate <=> CoA + N-Acetyl-alpha-D-glucosamine 1-phosphate (R05332, EC 2.3.1.157). Catalysed by bifunctional UDP-N-acetylglucosamine pyrophosphorylase / glucosamine-1-phosphate N-acetyltransferase: glmU (P3F81_01075).
4) N-Acetyl-alpha-D-glucosamine 1-phosphate <=> UDP-N-acetyl-alpha-D-glucosamine. UTP + N-Acetyl-alpha-D-glucosamine 1-phosphate <=> Diphosphate + UDP-N-acetyl-alpha-D-glucosamine (R00416, EC 2.7.7.23). Catalysed by bifunctional UDP-N-acetylglucosamine pyrophosphorylase / glucosamine-1-phosphate N-acetyltransferase: glmU.
5) UDP-N-acetyl-alpha-D-glucosamine <=> UDP-N-acetyl-3-(1-carboxyvinyl)-D-glucosamine. Phosphoenolpyruvate + UDP-N-acetyl-alpha-D-glucosamine <=> UDP-N-acetyl-3-(1-carboxyvinyl)-D-glucosamine + Orthophosphate (R00660, EC 2.5.1.7). Catalysed by UDP-N-acetylglucosamine 1-carboxyvinyltransferase: murA (P3F81_01235), murA (P3F81_05075).
6) UDP-N-acetyl-3-(1-carboxyvinyl)-D-glucosamine <=> UDP-N-acetylmuramate. UDP-N-acetylmuramate + NAD+ <=> UDP-N-acetyl-3-(1-carboxyvinyl)-D-glucosamine + NADH + H+ (R03191, EC 1.3.1.98). Catalysed by UDP-N-acetylmuramate dehydrogenase: murB (P3F81_04905). Alternatively: UDP-N-acetylmuramate + NADP+ <=> UDP-N-acetyl-3-(1-carboxyvinyl)-D-glucosamine + NADPH + H+ (R03192, EC 1.3.1.98). Catalysed by UDP-N-acetylmuramate dehydrogenase: murB.

Citrate cycle, second carbon oxidation, 2-oxoglutarate => oxaloacetate (module M00011, complete in this genome)
1) 2-Oxoglutarate + Enzyme N6-(lipoyl)lysine => [Dihydrolipoyllysine-residue succinyltransferase] S-succinyldihydrolipoyllysine. Reaction R00621 then R03316 or R01700.
2) [Dihydrolipoyllysine-residue succinyltransferase] S-succinyldihydrolipoyllysine => Succinyl-CoA + Enzyme N6-(dihydrolipoyl)lysine. Reaction R02570.
3) Enzyme N6-(dihydrolipoyl)lysine <=> Enzyme N6-(lipoyl)lysine. Reaction R07618.
Alternative to steps 1-2: 2-Oxoglutarate <=> Succinyl-CoA. 2 Reduced ferredoxin + Succinyl-CoA + CO2 + 2 H+ <=> 2 Oxidized ferredoxin + 2-Oxoglutarate + CoA (R01197, EC 1.2.7.11, 1.2.7.3). Catalysed by 2-oxoglutarate/2-oxoacid ferredoxin oxidoreductase subunit alpha: P3F81_11915; 2-oxoglutarate/2-oxoacid ferredoxin oxidoreductase subunit beta: P3F81_11910; 2-oxoglutarate ferredoxin oxidoreductase subunit delta: P3F81_11920; 2-oxoglutarate ferredoxin oxidoreductase subunit gamma: P3F81_11905.
4) Succinyl-CoA <=> Succinate. ATP + Succinate + CoA <=> ADP + Orthophosphate + Succinyl-CoA (R00405, EC 6.2.1.5). Catalysed by succinyl-CoA synthetase alpha subunit: sucD (P3F81_11150); succinyl-CoA synthetase beta subunit: sucC (P3F81_11145). Alternatively: Succinyl-CoA + Acetate <=> Acetyl-CoA + Succinate (R10343, EC 2.8.3.18). Catalysed by succinyl-CoA:acetate CoA-transferase: P3F81_03475.
5) Succinate <=> Fumarate. Quinone + Succinate <=> Hydroquinone + Fumarate (R02164, EC 1.3.5.1). Catalysed by succinate dehydrogenase flavoprotein subunit: sdhA (P3F81_08860); succinate dehydrogenase iron-sulfur subunit: sdhB (P3F81_08855).
6) Fumarate <=> (S)-Malate. (S)-Malate <=> Fumarate + H2O (R01082, EC 4.2.1.2). Catalysed by fumarate hydratase subunit alpha: P3F81_08875; fumarate hydratase subunit beta: P3F81_08870.
7) (S)-Malate <=> Oxaloacetate. (S)-Malate + NAD+ <=> Oxaloacetate + NADH + H+ (R00342, EC 1.1.1.37). Catalysed by malate dehydrogenase: mdh (P3F81_10570).

Threonine biosynthesis, aspartate => homoserine => threonine (module M00018, complete in this genome)
1) L-Aspartate <=> 4-Phospho-L-aspartate. Reaction R00480 (dapG, P3F81_07160), as in step 1 of module M00527.
2) 4-Phospho-L-aspartate <=> L-Aspartate 4-semialdehyde. Reaction R02291 (P3F81_06085), as in step 2 of module M00527.
3) L-Aspartate 4-semialdehyde <=> L-Homoserine. L-Homoserine + NAD+ <=> L-Aspartate 4-semialdehyde + NADH + H+ (R01773, EC 1.1.1.3). Catalysed by homoserine dehydrogenase: P3F81_06730. Alternatively: L-Homoserine + NADP+ <=> L-Aspartate 4-semialdehyde + NADPH + H+ (R01775, EC 1.1.1.3). Catalysed by homoserine dehydrogenase: P3F81_06730.
4) L-Homoserine <=> O-Phospho-L-homoserine. ATP + L-Homoserine <=> ADP + O-Phospho-L-homoserine (R01771, EC 2.7.1.39). Catalysed by homoserine kinase: thrB (P3F81_06725).
5) O-Phospho-L-homoserine <=> L-Threonine. O-Phospho-L-homoserine + H2O <=> L-Threonine + Orthophosphate (R01466, EC 4.2.3.1). Catalysed by threonine synthase: thrC (P3F81_04940).

Ornithine biosynthesis, glutamate => ornithine (module M00028, complete in this genome)
1) L-Glutamate <=> N-Acetyl-L-glutamate. Acetyl-CoA + L-Glutamate <=> CoA + N-Acetyl-L-glutamate (R00259, EC 2.3.1.1). Catalysed by amino-acid N-acetyltransferase: P3F81_04800; glutamate N-acetyltransferase / amino-acid N-acetyltransferase: argJ (P3F81_09010).
2) N-Acetyl-L-glutamate <=> N-Acetyl-L-glutamate 5-phosphate. ATP + N-Acetyl-L-glutamate <=> ADP + N-Acetyl-L-glutamate 5-phosphate (R02649, EC 2.7.2.8). Catalysed by acetylglutamate kinase: argB (P3F81_09005).
3) N-Acetyl-L-glutamate 5-phosphate <=> N-Acetyl-L-glutamate 5-semialdehyde. N-Acetyl-L-glutamate 5-semialdehyde + Orthophosphate + NADP+ <=> N-Acetyl-L-glutamate 5-phosphate + NADPH + H+ (R03443, EC 1.2.1.38). Catalysed by N-acetyl-gamma-glutamyl-phosphate reductase: argC (P3F81_09015).
4) N-Acetyl-L-glutamate 5-semialdehyde <=> N-Acetylornithine. N-Acetylornithine + 2-Oxoglutarate <=> N-Acetyl-L-glutamate 5-semialdehyde + L-Glutamate (R02283, EC 2.6.1.11). Catalysed by acetylornithine/N-succinyldiaminopimelate aminotransferase: P3F81_09000.
5) N-Acetylornithine <=> L-Ornithine. N-Acetylornithine + L-Glutamate <=> L-Ornithine + N-Acetyl-L-glutamate (R02282, EC 2.3.1.35). Catalysed by glutamate N-acetyltransferase / amino-acid N-acetyltransferase: argJ.

Guanine ribonucleotide biosynthesis, IMP => GDP,GTP (module M00050, complete in this genome)
1) IMP <=> Xanthosine 5'-phosphate. IMP + NAD+ + H2O <=> Xanthosine 5'-phosphate + NADH + H+ (R01130, EC 1.1.1.205). Catalysed by IMP dehydrogenase: P3F81_08400.
2) Xanthosine 5'-phosphate <=> GMP. ATP + Xanthosine 5'-phosphate + Ammonia <=> AMP + Diphosphate + GMP (R01230, EC 6.3.5.2). Catalysed by GMP synthase (glutamine-hydrolysing): guaA (P3F81_04230). Alternatively: ATP + Xanthosine 5'-phosphate + L-Glutamine + H2O <=> AMP + Diphosphate + GMP + L-Glutamate (R01231, EC 6.3.5.2). Catalysed by GMP synthase (glutamine-hydrolysing): guaA.
3) GMP <=> GDP. ATP + GMP <=> ADP + GDP (R00332, EC 2.7.4.8). Catalysed by guanylate kinase: P3F81_00050, gmk (P3F81_06475).
4) GDP <=> GTP. ATP + GDP <=> ADP + GTP (R00330, EC 2.7.4.6). Catalysed by nucleoside-diphosphate kinase: ndk (P3F81_06695).

Pyrimidine ribonucleotide biosynthesis, UMP => UDP/UTP,CDP/CTP (module M00052, complete in this genome)
1) UMP <=> UDP. ATP + UMP <=> ADP + UDP (R00158, EC 2.7.4.22). Catalysed by uridylate kinase: pyrH (P3F81_04735).
2) UDP <=> UTP. ATP + UDP <=> ADP + UTP (R00156, EC 2.7.4.6). Catalysed by nucleoside-diphosphate kinase: ndk.
3) UTP <=> CTP. ATP + UTP + Ammonia <=> ADP + Orthophosphate + CTP (R00571, EC 6.3.4.2). Catalysed by CTP synthase: P3F81_03085. Alternatively: ATP + UTP + L-Glutamine + H2O <=> ADP + Orthophosphate + CTP + L-Glutamate (R00573, EC 6.3.4.2). Catalysed by CTP synthase: P3F81_03085.
4) CTP <=> CDP. ATP + CDP <=> ADP + CTP (R00570, EC 2.7.4.6). Catalysed by nucleoside-diphosphate kinase: ndk.

ADP-LDmanHep biosynthesis, sedoheptulose-7P => ADP-LDmanHep (module M00064, complete in this genome)
1) Sedoheptulose 7-phosphate <=> D-glycero-beta-D-manno-Heptose 7-phosphate (R05645, EC 5.3.1.28). Catalysed by D-sedoheptulose 7-phosphate isomerase: P3F81_01710.
2) D-glycero-beta-D-manno-Heptose 7-phosphate <=> D-glycero-beta-D-manno-Heptose 1,7-bisphosphate. ATP + D-glycero-beta-D-manno-Heptose 7-phosphate <=> ADP + D-glycero-beta-D-manno-Heptose 1,7-bisphosphate (R05646, EC 2.7.1.167). Catalysed by D-glycero-beta-D-manno-heptose-7-phosphate kinase: P3F81_01665, rfaE1 (P3F81_01715).
3) D-glycero-beta-D-manno-Heptose 1,7-bisphosphate <=> D-glycero-beta-D-manno-Heptose 1-phosphate. D-glycero-beta-D-manno-Heptose 1,7-bisphosphate + H2O <=> D-glycero-beta-D-manno-Heptose 1-phosphate + Orthophosphate (R05647, EC 3.1.3.82). Catalysed by D-glycero-D-manno-heptose 1,7-bisphosphate phosphatase: P3F81_01745.
4) D-glycero-beta-D-manno-Heptose 1-phosphate <=> ADP-D-glycero-beta-D-manno-heptose. ATP + D-glycero-beta-D-manno-Heptose 1-phosphate <=> Diphosphate + ADP-D-glycero-beta-D-manno-heptose (R05644, EC 2.7.7.70). Catalysed by D-glycero-beta-D-manno-heptose 1-phosphate adenylyltransferase: rfaE2 (P3F81_01670).
5) ADP-D-glycero-beta-D-manno-heptose <=> ADP-L-glycero-beta-D-manno-heptose (R05176, EC 5.1.3.20). Catalysed by ADP-L-glycero-D-manno-heptose 6-epimerase: rfaD (P3F81_01740).

NAD biosynthesis, aspartate => quinolinate => NAD (module M00115, complete in this genome)
1) L-Aspartate <=> Iminoaspartate. L-Aspartate + Oxygen <=> Iminoaspartate + Hydrogen peroxide (R00481, EC 1.4.3.16). Catalysed by L-aspartate oxidase: nadB (P3F81_11475).
2) Iminoaspartate <=> Quinolinate. Quinolinate + 2 H2O + Orthophosphate <=> Iminoaspartate + Glycerone phosphate (R04292, EC 2.5.1.72). Catalysed by quinolinate synthase: nadA (P3F81_11480).
3) Quinolinate <=> Nicotinate D-ribonucleotide. Nicotinate D-ribonucleotide + Diphosphate + CO2 <=> Quinolinate + 5-Phospho-alpha-D-ribose 1-diphosphate (R03348, EC 2.4.2.19). Catalysed by nicotinate-nucleotide pyrophosphorylase (carboxylating): nadC (P3F81_11470).
4) Nicotinate D-ribonucleotide <=> Deamino-NAD+. ATP + Nicotinate D-ribonucleotide <=> Diphosphate + Deamino-NAD+ (R03005, EC 2.7.7.18). Catalysed by nicotinate-nucleotide adenylyltransferase: nadD (P3F81_03660).
5) Deamino-NAD+ <=> NAD+. ATP + Deamino-NAD+ + L-Glutamine + H2O <=> AMP + Diphosphate + NAD+ + L-Glutamate (R00257, EC 6.3.5.1). Catalysed by NAD+ synthase (glutamine-hydrolysing): nadE (P3F81_05245).

Coenzyme A biosynthesis, pantothenate => CoA (module M00120, complete in this genome)
1) Pantothenate <=> D-4'-Phosphopantothenate. ATP + Pantothenate <=> ADP + D-4'-Phosphopantothenate (R03018, EC 2.7.1.33). Catalysed by type III pantothenate kinase: P3F81_08650.
